# Metabolic pathways - Fibrella aestuarina (part 1 of 7)
KEGG pathway fae01100
Organism: Fibrella aestuarina (Prokaryotes > Bacteria > Bacteroidota > Fibrella)
Genes are placed on KEGG's reference pathway by orthology. The organism may not use every step.
Class: Pathway map

Fatty acid biosynthesis, elongation (module M00083, complete in this genome)
1. Acetyl-[acyl-carrier protein] + Malonyl-[acyl-carrier protein] <=> Acetoacetyl-[acp]. Acetyl-[acyl-carrier protein] + Malonyl-[acyl-carrier protein] <=> Acetoacetyl-[acp] + CO2 + Acyl-carrier protein (R04355, EC 2.3.1.179). Catalysed by 3-oxoacyl-[acyl-carrier-protein] synthase II: fabF (FAES_4931).
2. Acetoacetyl-[acp] <=> (3R)-3-Hydroxybutanoyl-[acyl-carrier protein]. (3R)-3-Hydroxybutanoyl-[acyl-carrier protein] + NADP+ <=> Acetoacetyl-[acp] + NADPH + H+ (R04533, EC 1.1.1.100). Catalysed by 3-oxoacyl-[acyl-carrier protein] reductase: FAES_0582, FAES_1907.
3. (3R)-3-Hydroxybutanoyl-[acyl-carrier protein] <=> But-2-enoyl-[acyl-carrier protein]. (3R)-3-Hydroxybutanoyl-[acyl-carrier protein] <=> But-2-enoyl-[acyl-carrier protein] + H2O (R04428, EC 4.2.1.59). Catalysed by UDP-3-O-[3-hydroxymyristoyl] N-acetylglucosamine deacetylase / 3-hydroxyacyl-[acyl-carrier-protein] dehydratase: FAES_3876.
4. But-2-enoyl-[acyl-carrier protein] <=> Butyryl-[acp]. Butyryl-[acp] + NAD+ <=> But-2-enoyl-[acyl-carrier protein] + NADH + H+ (R04429, EC 1.3.1.9). Catalysed by enoyl-[acyl-carrier protein] reductase I: FAES_1638. Alternatively: Butyryl-[acp] + NADP+ <=> But-2-enoyl-[acyl-carrier protein] + NADPH + H+ (R04430, EC 1.3.1.10). Catalysed by enoyl-[acyl-carrier protein] reductase I: FAES_1638.
5. Butyryl-[acp] + Malonyl-[acyl-carrier protein] <=> 3-Oxohexanoyl-[acp]. Butyryl-[acp] + Malonyl-[acyl-carrier protein] <=> 3-Oxohexanoyl-[acp] + CO2 + Acyl-carrier protein (R04952, EC 2.3.1.179). Catalysed by 3-oxoacyl-[acyl-carrier-protein] synthase II: fabF.
6. 3-Oxohexanoyl-[acp] <=> (3R)-3-Hydroxyhexanoyl-[acyl-carrier protein]. (3R)-3-Hydroxyhexanoyl-[acyl-carrier protein] + NADP+ <=> 3-Oxohexanoyl-[acp] + NADPH + H+ (R04953, EC 1.1.1.100). Catalysed by 3-oxoacyl-[acyl-carrier protein] reductase: FAES_0582, FAES_1907.
7. (3R)-3-Hydroxyhexanoyl-[acyl-carrier protein] <=> trans-Hex-2-enoyl-[acp]. (3R)-3-Hydroxyhexanoyl-[acyl-carrier protein] <=> trans-Hex-2-enoyl-[acp] + H2O (R04954, EC 4.2.1.59). Catalysed by UDP-3-O-[3-hydroxymyristoyl] N-acetylglucosamine deacetylase / 3-hydroxyacyl-[acyl-carrier-protein] dehydratase: FAES_3876.
8. trans-Hex-2-enoyl-[acp] <=> Hexanoyl-[acp]. Hexanoyl-[acp] + NAD+ <=> trans-Hex-2-enoyl-[acp] + NADH + H+ (R04955, EC 1.3.1.9). Catalysed by enoyl-[acyl-carrier protein] reductase I: FAES_1638. Alternatively: Hexanoyl-[acp] + NADP+ <=> trans-Hex-2-enoyl-[acp] + NADPH + H+ (R04956, EC 1.3.1.10). Catalysed by enoyl-[acyl-carrier protein] reductase I: FAES_1638.
9. Hexanoyl-[acp] + Malonyl-[acyl-carrier protein] <=> 3-Oxooctanoyl-[acp]. Hexanoyl-[acp] + Malonyl-[acyl-carrier protein] <=> 3-Oxooctanoyl-[acp] + CO2 + Acyl-carrier protein (R04957, EC 2.3.1.179). Catalysed by 3-oxoacyl-[acyl-carrier-protein] synthase II: fabF.
10. 3-Oxooctanoyl-[acp] <=> (3R)-3-Hydroxyoctanoyl-[acyl-carrier protein]. (3R)-3-Hydroxyoctanoyl-[acyl-carrier protein] + NADP+ <=> 3-Oxooctanoyl-[acp] + NADPH + H+ (R04536, EC 1.1.1.100). Catalysed by 3-oxoacyl-[acyl-carrier protein] reductase: FAES_0582, FAES_1907.
11. (3R)-3-Hydroxyoctanoyl-[acyl-carrier protein] <=> trans-Oct-2-enoyl-[acp]. (3R)-3-Hydroxyoctanoyl-[acyl-carrier protein] <=> trans-Oct-2-enoyl-[acp] + H2O (R04537, EC 4.2.1.59). Catalysed by UDP-3-O-[3-hydroxymyristoyl] N-acetylglucosamine deacetylase / 3-hydroxyacyl-[acyl-carrier-protein] dehydratase: FAES_3876.
12. trans-Oct-2-enoyl-[acp] <=> Octanoyl-[acp]. Octanoyl-[acp] + NAD+ <=> trans-Oct-2-enoyl-[acp] + NADH + H+ (R04958, EC 1.3.1.9). Catalysed by enoyl-[acyl-carrier protein] reductase I: FAES_1638. Alternatively: Octanoyl-[acp] + NADP+ <=> trans-Oct-2-enoyl-[acp] + NADPH + H+ (R04959, EC 1.3.1.10). Catalysed by enoyl-[acyl-carrier protein] reductase I: FAES_1638.
13. Octanoyl-[acp] + Malonyl-[acyl-carrier protein] <=> 3-Oxodecanoyl-[acp]. Octanoyl-[acp] + Malonyl-[acyl-carrier protein] <=> 3-Oxodecanoyl-[acp] + CO2 + Acyl-carrier protein (R04960, EC 2.3.1.179). Catalysed by 3-oxoacyl-[acyl-carrier-protein] synthase II: fabF.
14. 3-Oxodecanoyl-[acp] <=> (3R)-3-Hydroxydecanoyl-[acyl-carrier protein]. (3R)-3-Hydroxydecanoyl-[acyl-carrier protein] + NADP+ <=> 3-Oxodecanoyl-[acp] + NADPH (R04534, EC 1.1.1.100). Catalysed by 3-oxoacyl-[acyl-carrier protein] reductase: FAES_0582, FAES_1907.
15. (3R)-3-Hydroxydecanoyl-[acyl-carrier protein] <=> trans-Dec-2-enoyl-[acp]. (3R)-3-Hydroxydecanoyl-[acyl-carrier protein] <=> trans-Dec-2-enoyl-[acp] + H2O (R04535, EC 4.2.1.59). Catalysed by UDP-3-O-[3-hydroxymyristoyl] N-acetylglucosamine deacetylase / 3-hydroxyacyl-[acyl-carrier-protein] dehydratase: FAES_3876.
16. trans-Dec-2-enoyl-[acp] <=> Decanoyl-[acp]. Decanoyl-[acp] + NAD+ <=> trans-Dec-2-enoyl-[acp] + NADH + H+ (R04961, EC 1.3.1.9). Catalysed by enoyl-[acyl-carrier protein] reductase I: FAES_1638. Alternatively: Decanoyl-[acp] + NADP+ <=> trans-Dec-2-enoyl-[acp] + NADPH + H+ (R04962, EC 1.3.1.10). Catalysed by enoyl-[acyl-carrier protein] reductase I: FAES_1638.
17. Decanoyl-[acp] + Malonyl-[acyl-carrier protein] <=> 3-Oxododecanoyl-[acp]. Decanoyl-[acp] + Malonyl-[acyl-carrier protein] <=> 3-Oxododecanoyl-[acp] + CO2 + Acyl-carrier protein (R04963, EC 2.3.1.179). Catalysed by 3-oxoacyl-[acyl-carrier-protein] synthase II: fabF.
18. 3-Oxododecanoyl-[acp] <=> (3R)-3-Hydroxydodecanoyl-[acyl-carrier protein]. (3R)-3-Hydroxydodecanoyl-[acyl-carrier protein] + NADP+ <=> 3-Oxododecanoyl-[acp] + NADPH + H+ (R04964, EC 1.1.1.100). Catalysed by 3-oxoacyl-[acyl-carrier protein] reductase: FAES_0582, FAES_1907.
19. (3R)-3-Hydroxydodecanoyl-[acyl-carrier protein] <=> trans-Dodec-2-enoyl-[acp]. (3R)-3-Hydroxydodecanoyl-[acyl-carrier protein] <=> trans-Dodec-2-enoyl-[acp] + H2O (R04965, EC 4.2.1.59). Catalysed by UDP-3-O-[3-hydroxymyristoyl] N-acetylglucosamine deacetylase / 3-hydroxyacyl-[acyl-carrier-protein] dehydratase: FAES_3876.
20. trans-Dodec-2-enoyl-[acp] <=> Dodecanoyl-[acyl-carrier protein]. Dodecanoyl-[acyl-carrier protein] + NAD+ <=> trans-Dodec-2-enoyl-[acp] + NADH + H+ (R04724, EC 1.3.1.9). Catalysed by enoyl-[acyl-carrier protein] reductase I: FAES_1638. Alternatively: Dodecanoyl-[acyl-carrier protein] + NADP+ <=> trans-Dodec-2-enoyl-[acp] + NADPH + H+ (R04725, EC 1.3.1.10). Catalysed by enoyl-[acyl-carrier protein] reductase I: FAES_1638.
21. Dodecanoyl-[acyl-carrier protein] + Malonyl-[acyl-carrier protein] <=> 3-Oxotetradecanoyl-[acp]. Dodecanoyl-[acyl-carrier protein] + Malonyl-[acyl-carrier protein] <=> 3-Oxotetradecanoyl-[acp] + CO2 + Acyl-carrier protein (R04726, EC 2.3.1.179). Catalysed by 3-oxoacyl-[acyl-carrier-protein] synthase II: fabF.
22. 3-Oxotetradecanoyl-[acp] <=> (3R)-3-Hydroxytetradecanoyl-[acyl-carrier protein]. (3R)-3-Hydroxytetradecanoyl-[acyl-carrier protein] + NADP+ <=> 3-Oxotetradecanoyl-[acp] + NADPH + H+ (R04566, EC 1.1.1.100). Catalysed by 3-oxoacyl-[acyl-carrier protein] reductase: FAES_0582, FAES_1907.
23. (3R)-3-Hydroxytetradecanoyl-[acyl-carrier protein] <=> trans-Tetradec-2-enoyl-[acp]. (3R)-3-Hydroxytetradecanoyl-[acyl-carrier protein] <=> trans-Tetradec-2-enoyl-[acp] + H2O (R04568, EC 4.2.1.59). Catalysed by UDP-3-O-[3-hydroxymyristoyl] N-acetylglucosamine deacetylase / 3-hydroxyacyl-[acyl-carrier-protein] dehydratase: FAES_3876.
24. trans-Tetradec-2-enoyl-[acp] <=> Tetradecanoyl-[acp]. Tetradecanoyl-[acp] + NAD+ <=> trans-Tetradec-2-enoyl-[acp] + NADH + H+ (R04966, EC 1.3.1.9). Catalysed by enoyl-[acyl-carrier protein] reductase I: FAES_1638. Alternatively: Tetradecanoyl-[acp] + NADP+ <=> trans-Tetradec-2-enoyl-[acp] + NADPH + H+ (R04967, EC 1.3.1.10). Catalysed by enoyl-[acyl-carrier protein] reductase I: FAES_1638.
25. Tetradecanoyl-[acp] + Malonyl-[acyl-carrier protein] <=> 3-Oxohexadecanoyl-[acp]. Tetradecanoyl-[acp] + Malonyl-[acyl-carrier protein] <=> 3-Oxohexadecanoyl-[acp] + CO2 + Acyl-carrier protein (R04968, EC 2.3.1.179). Catalysed by 3-oxoacyl-[acyl-carrier-protein] synthase II: fabF.
26. 3-Oxohexadecanoyl-[acp] <=> (3R)-3-Hydroxypalmitoyl-[acyl-carrier protein]. (3R)-3-Hydroxypalmitoyl-[acyl-carrier protein] + NADP+ <=> 3-Oxohexadecanoyl-[acp] + NADPH + H+ (R04543, EC 1.1.1.100). Catalysed by 3-oxoacyl-[acyl-carrier protein] reductase: FAES_0582, FAES_1907.
27. (3R)-3-Hydroxypalmitoyl-[acyl-carrier protein] <=> trans-Hexadec-2-enoyl-[acp]. (3R)-3-Hydroxypalmitoyl-[acyl-carrier protein] <=> trans-Hexadec-2-enoyl-[acp] + H2O (R04544, EC 4.2.1.59). Catalysed by UDP-3-O-[3-hydroxymyristoyl] N-acetylglucosamine deacetylase / 3-hydroxyacyl-[acyl-carrier-protein] dehydratase: FAES_3876.
28. trans-Hexadec-2-enoyl-[acp] <=> Hexadecanoyl-[acp]. Hexadecanoyl-[acp] + NAD+ <=> trans-Hexadec-2-enoyl-[acp] + NADH + H+ (R04969, EC 1.3.1.9). Catalysed by enoyl-[acyl-carrier protein] reductase I: FAES_1638. Alternatively: Hexadecanoyl-[acp] + NADP+ <=> trans-Hexadec-2-enoyl-[acp] + NADPH + H+ (R04970, EC 1.3.1.10). Catalysed by enoyl-[acyl-carrier protein] reductase I: FAES_1638.

beta-Oxidation (module M00087, complete in this genome)
1. Palmitoyl-CoA <=> trans-Hexadec-2-enoyl-CoA. Palmitoyl-CoA + FAD <=> trans-Hexadec-2-enoyl-CoA + FADH2 (R01279, EC 1.3.8.7). Catalysed by acyl-CoA dehydrogenase: FAES_5449.
2. trans-Hexadec-2-enoyl-CoA <=> (S)-3-Hydroxyhexadecanoyl-CoA. (S)-3-Hydroxyhexadecanoyl-CoA <=> trans-Hexadec-2-enoyl-CoA + H2O (R04738, EC 4.2.1.17). Catalysed by 3-hydroxyacyl-CoA dehydrogenase / enoyl-CoA hydratase / 3-hydroxybutyryl-CoA epimerase: FAES_1608.
3. (S)-3-Hydroxyhexadecanoyl-CoA <=> 3-Oxopalmitoyl-CoA. (S)-3-Hydroxyhexadecanoyl-CoA + NAD+ <=> 3-Oxopalmitoyl-CoA + NADH + H+ (R04737, EC 1.1.1.35). Catalysed by 3-hydroxyacyl-CoA dehydrogenase / enoyl-CoA hydratase / 3-hydroxybutyryl-CoA epimerase: FAES_1608; 3-hydroxyacyl-CoA dehydrogenase: FAES_0579.
4. 3-Oxopalmitoyl-CoA <=> Tetradecanoyl-CoA + Acetyl-CoA. Tetradecanoyl-CoA + Acetyl-CoA <=> CoA + 3-Oxopalmitoyl-CoA (R03991, EC 2.3.1.16). Catalysed by acetyl-CoA acyltransferase: FAES_0227.
5. Tetradecanoyl-CoA <=> trans-Tetradec-2-enoyl-CoA. Tetradecanoyl-CoA + FAD <=> trans-Tetradec-2-enoyl-CoA + FADH2 (R03990, EC 1.3.8.7). Catalysed by acyl-CoA dehydrogenase: FAES_5449.
6. trans-Tetradec-2-enoyl-CoA <=> (S)-3-Hydroxytetradecanoyl-CoA. (S)-3-Hydroxytetradecanoyl-CoA <=> trans-Tetradec-2-enoyl-CoA + H2O (R04740, EC 4.2.1.17). Catalysed by 3-hydroxyacyl-CoA dehydrogenase / enoyl-CoA hydratase / 3-hydroxybutyryl-CoA epimerase: FAES_1608.
7. (S)-3-Hydroxytetradecanoyl-CoA <=> 3-Oxotetradecanoyl-CoA. (S)-3-Hydroxytetradecanoyl-CoA + NAD+ <=> 3-Oxotetradecanoyl-CoA + NADH (R04739, EC 1.1.1.35). Catalysed by 3-hydroxyacyl-CoA dehydrogenase / enoyl-CoA hydratase / 3-hydroxybutyryl-CoA epimerase: FAES_1608; 3-hydroxyacyl-CoA dehydrogenase: FAES_0579.
8. 3-Oxotetradecanoyl-CoA <=> Lauroyl-CoA + Acetyl-CoA. Lauroyl-CoA + Acetyl-CoA <=> CoA + 3-Oxotetradecanoyl-CoA (R03858, EC 2.3.1.16). Catalysed by acetyl-CoA acyltransferase: FAES_0227.
9. Lauroyl-CoA <=> 2-trans-Dodecenoyl-CoA. Lauroyl-CoA + FAD <=> 2-trans-Dodecenoyl-CoA + FADH2 (R03857, EC 1.3.8.7). Catalysed by acyl-CoA dehydrogenase: FAES_5449.
10. 2-trans-Dodecenoyl-CoA <=> (S)-3-Hydroxydodecanoyl-CoA. (S)-3-Hydroxydodecanoyl-CoA <=> 2-trans-Dodecenoyl-CoA + H2O (R04170, EC 4.2.1.17). Catalysed by 3-hydroxyacyl-CoA dehydrogenase / enoyl-CoA hydratase / 3-hydroxybutyryl-CoA epimerase: FAES_1608.
11. (S)-3-Hydroxydodecanoyl-CoA <=> 3-Oxododecanoyl-CoA. (S)-3-Hydroxydodecanoyl-CoA + NAD+ <=> 3-Oxododecanoyl-CoA + NADH + H+ (R04741, EC 1.1.1.35). Catalysed by 3-hydroxyacyl-CoA dehydrogenase / enoyl-CoA hydratase / 3-hydroxybutyryl-CoA epimerase: FAES_1608; 3-hydroxyacyl-CoA dehydrogenase: FAES_0579.
12. 3-Oxododecanoyl-CoA <=> Decanoyl-CoA + Acetyl-CoA. Decanoyl-CoA + Acetyl-CoA <=> CoA + 3-Oxododecanoyl-CoA (R04742, EC 2.3.1.16). Catalysed by acetyl-CoA acyltransferase: FAES_0227.
13. Decanoyl-CoA <=> trans-Dec-2-enoyl-CoA. Decanoyl-CoA + FAD <=> trans-Dec-2-enoyl-CoA + FADH2 (R04754, EC 1.3.8.7). Catalysed by acyl-CoA dehydrogenase: FAES_5449.
14. trans-Dec-2-enoyl-CoA <=> (S)-Hydroxydecanoyl-CoA. (S)-Hydroxydecanoyl-CoA <=> trans-Dec-2-enoyl-CoA + H2O (R04744, EC 4.2.1.17). Catalysed by 3-hydroxyacyl-CoA dehydrogenase / enoyl-CoA hydratase / 3-hydroxybutyryl-CoA epimerase: FAES_1608.
15. (S)-Hydroxydecanoyl-CoA <=> 3-Oxodecanoyl-CoA. (S)-Hydroxydecanoyl-CoA + NAD+ <=> 3-Oxodecanoyl-CoA + NADH + H+ (R04743, EC 1.1.1.35). Catalysed by 3-hydroxyacyl-CoA dehydrogenase: FAES_0579.
16. 3-Oxodecanoyl-CoA <=> Octanoyl-CoA + Acetyl-CoA. Octanoyl-CoA + Acetyl-CoA <=> CoA + 3-Oxodecanoyl-CoA (R03778, EC 2.3.1.16). Catalysed by acetyl-CoA acyltransferase: FAES_0227.
17. Octanoyl-CoA <=> trans-Oct-2-enoyl-CoA. Octanoyl-CoA + FAD <=> trans-Oct-2-enoyl-CoA + FADH2 (R03777, EC 1.3.8.7). Catalysed by acyl-CoA dehydrogenase: FAES_5449.
18. trans-Oct-2-enoyl-CoA <=> (S)-3-Hydroxyoctanoyl-CoA. (S)-3-Hydroxyoctanoyl-CoA <=> trans-Oct-2-enoyl-CoA + H2O (R04746, EC 4.2.1.17). Catalysed by 3-hydroxyacyl-CoA dehydrogenase / enoyl-CoA hydratase / 3-hydroxybutyryl-CoA epimerase: FAES_1608.
19. (S)-3-Hydroxyoctanoyl-CoA <=> 3-Oxooctanoyl-CoA. (S)-3-Hydroxyoctanoyl-CoA + NAD+ <=> 3-Oxooctanoyl-CoA + NADH + H+ (R04745, EC 1.1.1.35). Catalysed by 3-hydroxyacyl-CoA dehydrogenase / enoyl-CoA hydratase / 3-hydroxybutyryl-CoA epimerase: FAES_1608; 3-hydroxyacyl-CoA dehydrogenase: FAES_0579.
20. 3-Oxooctanoyl-CoA <=> Hexanoyl-CoA + Acetyl-CoA. Hexanoyl-CoA + Acetyl-CoA <=> CoA + 3-Oxooctanoyl-CoA (R04747, EC 2.3.1.16). Catalysed by acetyl-CoA acyltransferase: FAES_0227.
21. Hexanoyl-CoA <=> trans-Hex-2-enoyl-CoA. Hexanoyl-CoA + FAD <=> trans-Hex-2-enoyl-CoA + FADH2 (R04751, EC 1.3.8.7). Catalysed by acyl-CoA dehydrogenase: FAES_5449.
22. trans-Hex-2-enoyl-CoA <=> (S)-Hydroxyhexanoyl-CoA. (S)-Hydroxyhexanoyl-CoA <=> trans-Hex-2-enoyl-CoA + H2O (R04749, EC 4.2.1.17). Catalysed by 3-hydroxyacyl-CoA dehydrogenase / enoyl-CoA hydratase / 3-hydroxybutyryl-CoA epimerase: FAES_1608.
23. (S)-Hydroxyhexanoyl-CoA <=> 3-Oxohexanoyl-CoA. (S)-Hydroxyhexanoyl-CoA + NAD+ <=> 3-Oxohexanoyl-CoA + NADH + H+ (R04748, EC 1.1.1.35). Catalysed by 3-hydroxyacyl-CoA dehydrogenase / enoyl-CoA hydratase / 3-hydroxybutyryl-CoA epimerase: FAES_1608; 3-hydroxyacyl-CoA dehydrogenase: FAES_0579.
24. 3-Oxohexanoyl-CoA <=> Butanoyl-CoA + Acetyl-CoA. Acetyl-CoA + Butanoyl-CoA <=> CoA + 3-Oxohexanoyl-CoA (R01177, EC 2.3.1.16, 2.3.1.9). Catalysed by acetyl-CoA C-acetyltransferase: FAES_1605, FAES_3365; acetyl-CoA acyltransferase: FAES_0227.
25. Butanoyl-CoA <=> Crotonoyl-CoA. Butanoyl-CoA + FAD <=> FADH2 + Crotonoyl-CoA (R01175, EC 1.3.8.7). Catalysed by acyl-CoA dehydrogenase: FAES_5449.
26. Crotonoyl-CoA <=> (S)-3-Hydroxybutanoyl-CoA. (S)-3-Hydroxybutanoyl-CoA <=> Crotonoyl-CoA + H2O (R03026, EC 4.2.1.17). Catalysed by 3-hydroxyacyl-CoA dehydrogenase / enoyl-CoA hydratase / 3-hydroxybutyryl-CoA epimerase: FAES_1608.
27. (S)-3-Hydroxybutanoyl-CoA <=> Acetoacetyl-CoA. (S)-3-Hydroxybutanoyl-CoA + NAD+ <=> Acetoacetyl-CoA + NADH + H+ (R01975, EC 1.1.1.35). Catalysed by 3-hydroxyacyl-CoA dehydrogenase / enoyl-CoA hydratase / 3-hydroxybutyryl-CoA epimerase: FAES_1608; 3-hydroxyacyl-CoA dehydrogenase: FAES_0579.
28. Acetoacetyl-CoA <=> Acetyl-CoA. 2 Acetyl-CoA <=> CoA + Acetoacetyl-CoA (R00238, EC 2.3.1.16, 2.3.1.9). Catalysed by acetyl-CoA C-acetyltransferase: FAES_1605, FAES_3365; acetyl-CoA acyltransferase: FAES_0227.

Citrate cycle (TCA cycle, Krebs cycle) (module M00009, complete in this genome)
1. Acetyl-CoA + Oxaloacetate <=> Citrate. Citrate + CoA <=> Acetyl-CoA + H2O + Oxaloacetate (R00351, EC 2.3.3.1). Catalysed by citrate synthase: FAES_0822.
2. Citrate <=> Isocitrate. Citrate <=> cis-Aconitate + H2O (R01325, EC 4.2.1.3). Catalysed by aconitate hydratase A / 2-methylisocitrate dehydratase: FAES_2686. Then: Isocitrate <=> cis-Aconitate + H2O (R01900, EC 4.2.1.3). Catalysed by aconitate hydratase A / 2-methylisocitrate dehydratase: FAES_2686. Alternatively: Citrate <=> Isocitrate (R01324, EC 4.2.1.3). Catalysed by aconitate hydratase A / 2-methylisocitrate dehydratase: FAES_2686.
3. Isocitrate <=> 2-Oxoglutarate. Isocitrate + NADP+ <=> Oxalosuccinate + NADPH + H+ (R01899, EC 1.1.1.42). Catalysed by isocitrate dehydrogenase: FAES_1546, FAES_1787. Then: Oxalosuccinate <=> 2-Oxoglutarate + CO2 (R00268, EC 1.1.1.42). Catalysed by isocitrate dehydrogenase: FAES_1546, FAES_1787. Alternatively: Isocitrate + NADP+ <=> 2-Oxoglutarate + CO2 + NADPH + H+ (R00267, EC 1.1.1.42). Catalysed by isocitrate dehydrogenase: FAES_1546, FAES_1787.
4. 2-Oxoglutarate + Enzyme N6-(lipoyl)lysine => [Dihydrolipoyllysine-residue succinyltransferase] S-succinyldihydrolipoyllysine. 2-Oxoglutarate + Thiamin diphosphate <=> 3-Carboxy-1-hydroxypropyl-ThPP + CO2 (R00621, EC 1.2.4.2). Catalysed by 2-oxoglutarate dehydrogenase E1 component: FAES_1866. Then: 3-Carboxy-1-hydroxypropyl-ThPP + Enzyme N6-(lipoyl)lysine <=> [Dihydrolipoyllysine-residue succinyltransferase] S-succinyldihydrolipoyllysine + Thiamin diphosphate (R03316, EC 1.2.4.2). Catalysed by 2-oxoglutarate dehydrogenase E1 component: FAES_1866. Alternatively: 2-Oxoglutarate + Enzyme N6-(lipoyl)lysine <=> [Dihydrolipoyllysine-residue succinyltransferase] S-succinyldihydrolipoyllysine + CO2 (R01700, EC 1.2.4.2). Catalysed by 2-oxoglutarate dehydrogenase E1 component: FAES_1866.
5. [Dihydrolipoyllysine-residue succinyltransferase] S-succinyldihydrolipoyllysine => Succinyl-CoA + Enzyme N6-(dihydrolipoyl)lysine. Succinyl-CoA + Enzyme N6-(dihydrolipoyl)lysine <=> CoA + [Dihydrolipoyllysine-residue succinyltransferase] S-succinyldihydrolipoyllysine (R02570, EC 2.3.1.61). Catalysed by 2-oxoglutarate dehydrogenase E2 component (dihydrolipoamide succinyltransferase): FAES_1865, FAES_2024.
6. Enzyme N6-(dihydrolipoyl)lysine <=> Enzyme N6-(lipoyl)lysine. Enzyme N6-(dihydrolipoyl)lysine + NAD+ <=> Enzyme N6-(lipoyl)lysine + NADH + H+ (R07618, EC 1.8.1.4). Catalysed by dihydrolipoyl dehydrogenase: FAES_1037, FAES_1864.
7. Succinyl-CoA <=> Succinate. ATP + Succinate + CoA <=> ADP + Orthophosphate + Succinyl-CoA (R00405, EC 6.2.1.5). Catalysed by succinyl-CoA synthetase alpha subunit: FAES_1933; succinyl-CoA synthetase beta subunit: FAES_5019.
8. Succinate <=> Fumarate. Quinone + Succinate <=> Hydroquinone + Fumarate (R02164, EC 1.3.5.1). Catalysed by succinate dehydrogenase flavoprotein subunit: FAES_0572; succinate dehydrogenase iron-sulfur subunit: FAES_0571; succinate dehydrogenase cytochrome b subunit: FAES_0573.
9. Fumarate <=> (S)-Malate. (S)-Malate <=> Fumarate + H2O (R01082, EC 4.2.1.2). Catalysed by fumarate hydratase, class II: FAES_2902.
10. (S)-Malate <=> Oxaloacetate. (S)-Malate + NAD+ <=> Oxaloacetate + NADH + H+ (R00342, EC 1.1.1.37). Catalysed by malate dehydrogenase: FAES_4618. Alternatively: (S)-Malate + Quinone <=> Oxaloacetate + Hydroquinone (R00361, EC 1.1.5.4). Catalysed by malate dehydrogenase (quinone): FAES_2911.

Tetrahydrofolate biosynthesis, GTP => THF (module M00126, complete in this genome)
1. GTP <=> Formamidopyrimidine nucleoside triphosphate. GTP + H2O <=> Formamidopyrimidine nucleoside triphosphate (R00428, EC 3.5.4.16). Catalysed by GTP cyclohydrolase IA: FAES_2920.
2. Formamidopyrimidine nucleoside triphosphate <=> 2,5-Diaminopyrimidine nucleoside triphosphate. Formamidopyrimidine nucleoside triphosphate + H2O <=> 2,5-Diaminopyrimidine nucleoside triphosphate + Formate (R05046, EC 3.5.4.16). Catalysed by GTP cyclohydrolase IA: FAES_2920.
3. 2,5-Diaminopyrimidine nucleoside triphosphate <=> 2,5-Diamino-6-(5'-triphosphoryl-3',4'-trihydroxy-2'-oxopentyl)-amino-4-oxopyrimidine (R05048, EC 3.5.4.16). Catalysed by GTP cyclohydrolase IA: FAES_2920.
4. 2,5-Diamino-6-(5'-triphosphoryl-3',4'-trihydroxy-2'-oxopentyl)-amino-4-oxopyrimidine <=> 7,8-Dihydroneopterin 3'-triphosphate. 7,8-Dihydroneopterin 3'-triphosphate + H2O <=> 2,5-Diamino-6-(5'-triphosphoryl-3',4'-trihydroxy-2'-oxopentyl)-amino-4-oxopyrimidine (R04639, EC 3.5.4.16). Catalysed by GTP cyclohydrolase IA: FAES_2920.
5. 7,8-Dihydroneopterin 3'-triphosphate <=> Dihydroneopterin phosphate. Reaction R04638. No gene is listed for this step.
6. Dihydroneopterin phosphate <=> 7,8-Dihydroneopterin. Reaction R04621. No gene is listed for this step.
- Alternative to steps 5-6: 7,8-Dihydroneopterin 3'-triphosphate <=> 7,8-Dihydroneopterin. 7,8-Dihydroneopterin 3'-triphosphate + 3 H2O <=> 7,8-Dihydroneopterin + 3 Orthophosphate (R04620, EC 3.1.3.1). Catalysed by alkaline phosphatase: FAES_3713; alkaline phosphatase D: FAES_0194, FAES_3838.
7. 7,8-Dihydroneopterin <=> 6-(Hydroxymethyl)-7,8-dihydropterin. 7,8-Dihydroneopterin <=> Glycolaldehyde + 6-(Hydroxymethyl)-7,8-dihydropterin (R03504, EC 4.1.2.25). Catalysed by 7,8-dihydroneopterin aldolase/epimerase/oxygenase: FAES_4092.
8. 6-(Hydroxymethyl)-7,8-dihydropterin <=> 6-Hydroxymethyl-7,8-dihydropterin diphosphate. ATP + 6-(Hydroxymethyl)-7,8-dihydropterin <=> AMP + 6-Hydroxymethyl-7,8-dihydropterin diphosphate (R03503, EC 2.7.6.3). Catalysed by 2-amino-4-hydroxy-6-hydroxymethyldihydropteridine diphosphokinase: folK (FAES_0725).
9. From the product of step 7: 6-(Hydroxymethyl)-7,8-dihydropterin <=> Dihydropteroate. 6-(Hydroxymethyl)-7,8-dihydropterin + 4-Aminobenzoate <=> Dihydropteroate + H2O (R03066, EC 2.5.1.15). Catalysed by dihydropteroate synthase: FAES_3618.
10. From the product of step 8: 6-Hydroxymethyl-7,8-dihydropterin diphosphate <=> Dihydropteroate. 6-Hydroxymethyl-7,8-dihydropterin diphosphate + 4-Aminobenzoate <=> Diphosphate + Dihydropteroate (R03067, EC 2.5.1.15). Catalysed by dihydropteroate synthase: FAES_3618.
11. Dihydropteroate <=> Dihydrofolate. ATP + Dihydropteroate + L-Glutamate <=> ADP + Orthophosphate + Dihydrofolate (R02237, EC 6.3.2.12, 6.3.2.17). Catalysed by dihydrofolate synthase / folylpolyglutamate synthase: folC (FAES_3165).
12. Dihydrofolate <=> Tetrahydrofolate. Tetrahydrofolate + NAD+ <=> Dihydrofolate + NADH + H+ (R00936, EC 1.5.1.3). Catalysed by dihydrofolate reductase: FAES_0678. Alternatively: Tetrahydrofolate + NADP+ <=> Dihydrofolate + NADPH + H+ (R00939, EC 1.5.1.3). Catalysed by dihydrofolate reductase: FAES_0678.

Pentose phosphate pathway (Pentose phosphate cycle) (module M00004, complete in this genome)
1. beta-D-Glucose 6-phosphate <=> D-Glucono-1,5-lactone 6-phosphate. beta-D-Glucose 6-phosphate + NADP+ <=> D-Glucono-1,5-lactone 6-phosphate + NADPH + H+ (R02736, EC 1.1.1.363, 1.1.1.49). Catalysed by glucose-6-phosphate 1-dehydrogenase: FAES_2925. Alternatively: beta-D-Glucose 6-phosphate + NAD+ <=> D-Glucono-1,5-lactone 6-phosphate + NADH + H+ (R10907, EC 1.1.1.363). Catalysed by glucose-6-phosphate 1-dehydrogenase: FAES_2925.
2. D-Glucono-1,5-lactone 6-phosphate <=> 6-Phospho-D-gluconate. D-Glucono-1,5-lactone 6-phosphate + H2O <=> 6-Phospho-D-gluconate (R02035, EC 3.1.1.31). Catalysed by 6-phosphogluconolactonase: FAES_2926; 6-phosphogluconolactonase: FAES_5288.
3. 6-Phospho-D-gluconate <=> D-Ribulose 5-phosphate. 6-Phospho-D-gluconate + NADP+ <=> D-Ribulose 5-phosphate + CO2 + NADPH + H+ (R01528, EC 1.1.1.44). Catalysed by 6-phosphogluconate dehydrogenase: FAES_2964. Alternatively: 6-Phospho-D-gluconate + NAD+ <=> D-Ribulose 5-phosphate + CO2 + NADH + H+ (R10221, EC 1.1.1.343). Catalysed by 6-phosphogluconate dehydrogenase: FAES_2964.
4. D-Ribulose 5-phosphate <=> D-Xylulose 5-phosphate (R01529, EC 5.1.3.1). Catalysed by ribulose-phosphate 3-epimerase: rpe (FAES_3179).
5. From the product of step 3: D-Ribulose 5-phosphate <=> D-Ribose 5-phosphate. D-Ribose 5-phosphate <=> D-Ribulose 5-phosphate (R01056, EC 5.3.1.6). Catalysed by ribose 5-phosphate isomerase B: FAES_5140.
6. D-Ribose 5-phosphate + D-Xylulose 5-phosphate <=> Sedoheptulose 7-phosphate + D-Glyceraldehyde 3-phosphate. Sedoheptulose 7-phosphate + D-Glyceraldehyde 3-phosphate <=> D-Ribose 5-phosphate + D-Xylulose 5-phosphate (R01641, EC 2.2.1.1). Catalysed by transketolase: FAES_0346, FAES_5010, FAES_5013.
7. Sedoheptulose 7-phosphate + D-Glyceraldehyde 3-phosphate <=> D-Erythrose 4-phosphate + D-Fructose 6-phosphate (R08575, EC 2.2.1.2). Catalysed by transaldolase: talA (FAES_0345), FAES_2938.
8. D-Erythrose 4-phosphate + D-Xylulose 5-phosphate <=> D-Fructose 6-phosphate + D-Glyceraldehyde 3-phosphate. D-Fructose 6-phosphate + D-Glyceraldehyde 3-phosphate <=> D-Erythrose 4-phosphate + D-Xylulose 5-phosphate (R01067, EC 2.2.1.1). Catalysed by transketolase: FAES_0346, FAES_5010, FAES_5013.
9. D-Fructose 6-phosphate <=> alpha-D-Glucose 6-phosphate. alpha-D-Glucose 6-phosphate <=> D-Fructose 6-phosphate (R13199, EC 5.3.1.9). Catalysed by glucose-6-phosphate isomerase: FAES_4456.
10. alpha-D-Glucose 6-phosphate <=> beta-D-Glucose 6-phosphate (R02739, EC 5.3.1.9). Catalysed by glucose-6-phosphate isomerase: FAES_4456.

Valine/isoleucine biosynthesis, pyruvate => valine / 2-oxobutanoate => isoleucine (module M00019, complete in this genome)
1. Pyruvate <=> (S)-2-Acetolactate. (S)-2-Acetolactate + CO2 <=> 2 Pyruvate (R00226, EC 2.2.1.6). Catalysed by acetolactate synthase I/II/III large subunit: FAES_4926; acetolactate synthase I/III small subunit: FAES_4925.
2. (S)-2-Acetolactate <=> 3-Hydroxy-3-methyl-2-oxobutanoic acid (R05071, EC 1.1.1.86). Catalysed by ketol-acid reductoisomerase: FAES_4924.
3. 3-Hydroxy-3-methyl-2-oxobutanoic acid => (R)-2,3-Dihydroxy-3-methylbutanoate. (R)-2,3-Dihydroxy-3-methylbutanoate + NADP+ <=> 3-Hydroxy-3-methyl-2-oxobutanoic acid + NADPH + H+ (R04440, EC 1.1.1.86). Catalysed by ketol-acid reductoisomerase: FAES_4924.
- Alternative to steps 2-3: (S)-2-Acetolactate => (R)-2,3-Dihydroxy-3-methylbutanoate. (R)-2,3-Dihydroxy-3-methylbutanoate + NADP+ <=> (S)-2-Acetolactate + NADPH + H+ (R04439, EC 1.1.1.86). Catalysed by ketol-acid reductoisomerase: FAES_4924.
4. (R)-2,3-Dihydroxy-3-methylbutanoate <=> 3-Methyl-2-oxobutanoic acid. (R)-2,3-Dihydroxy-3-methylbutanoate <=> 3-Methyl-2-oxobutanoic acid + H2O (R04441, EC 4.2.1.9). Catalysed by dihydroxy-acid dehydratase: FAES_4928.
5. 3-Methyl-2-oxobutanoic acid <=> L-Valine. L-Valine + 2-Oxoglutarate <=> 3-Methyl-2-oxobutanoic acid + L-Glutamate (R01214, EC 2.6.1.42). Catalysed by branched-chain amino acid aminotransferase: FAES_1627, FAES_5085.
6. New starting compound: 2-Oxobutanoate <=> (S)-2-Aceto-2-hydroxybutanoate. Pyruvate + 2-Oxobutanoate <=> (S)-2-Aceto-2-hydroxybutanoate + CO2 (R08648, EC 2.2.1.6). Catalysed by acetolactate synthase I/II/III large subunit: FAES_4926; acetolactate synthase I/III small subunit: FAES_4925.
7. (S)-2-Aceto-2-hydroxybutanoate <=> (R)-3-Hydroxy-3-methyl-2-oxopentanoate (R05069, EC 1.1.1.86). Catalysed by ketol-acid reductoisomerase: FAES_4924.
8. (R)-3-Hydroxy-3-methyl-2-oxopentanoate => (R)-2,3-Dihydroxy-3-methylpentanoate. (R)-2,3-Dihydroxy-3-methylpentanoate + NADP+ <=> (R)-3-Hydroxy-3-methyl-2-oxopentanoate + NADPH + H+ (R05068, EC 1.1.1.86). Catalysed by ketol-acid reductoisomerase: FAES_4924.
9. (R)-2,3-Dihydroxy-3-methylpentanoate <=> (S)-3-Methyl-2-oxopentanoic acid. (R)-2,3-Dihydroxy-3-methylpentanoate <=> (S)-3-Methyl-2-oxopentanoic acid + H2O (R05070, EC 4.2.1.9). Catalysed by dihydroxy-acid dehydratase: FAES_4928.
10. (S)-3-Methyl-2-oxopentanoic acid <=> L-Isoleucine. L-Isoleucine + 2-Oxoglutarate <=> (S)-3-Methyl-2-oxopentanoic acid + L-Glutamate (R02199, EC 2.6.1.42). Catalysed by branched-chain amino acid aminotransferase: FAES_1627, FAES_5085.

De novo purine biosynthesis, PRPP + glutamine => IMP (module M00048, complete in this genome)
1. 5-Phospho-alpha-D-ribose 1-diphosphate + L-Glutamine <=> 5-Phosphoribosylamine. 5-Phosphoribosylamine + Diphosphate + L-Glutamate <=> L-Glutamine + 5-Phospho-alpha-D-ribose 1-diphosphate + H2O (R01072, EC 2.4.2.14). Catalysed by amidophosphoribosyltransferase: FAES_5487.
2. 5-Phosphoribosylamine <=> 5'-Phosphoribosylglycinamide. ATP + 5-Phosphoribosylamine + Glycine <=> ADP + Orthophosphate + 5'-Phosphoribosylglycinamide (R04144, EC 6.3.4.13). Catalysed by phosphoribosylamine---glycine ligase: FAES_0301.
3. 5'-Phosphoribosylglycinamide <=> 5'-Phosphoribosyl-N-formylglycinamide. 10-Formyltetrahydrofolate + 5'-Phosphoribosylglycinamide <=> Tetrahydrofolate + 5'-Phosphoribosyl-N-formylglycinamide (R04325, EC 2.1.2.2). Catalysed by phosphoribosylglycinamide formyltransferase 1: purN (FAES_1348).
4. 5'-Phosphoribosyl-N-formylglycinamide <=> 2-(Formamido)-N1-(5'-phosphoribosyl)acetamidine. ATP + 5'-Phosphoribosyl-N-formylglycinamide + L-Glutamine + H2O <=> ADP + Orthophosphate + 2-(Formamido)-N1-(5'-phosphoribosyl)acetamidine + L-Glutamate (R04463, EC 6.3.5.3). Catalysed by phosphoribosylformylglycinamidine synthase subunit PurS: FAES_3897; phosphoribosylformylglycinamidine synthase subunit PurQ / glutaminase: FAES_0352; phosphoribosylformylglycinamidine synthase subunit PurL: FAES_3741.
5. 2-(Formamido)-N1-(5'-phosphoribosyl)acetamidine <=> Aminoimidazole ribotide. ATP + 2-(Formamido)-N1-(5'-phosphoribosyl)acetamidine <=> ADP + Orthophosphate + Aminoimidazole ribotide (R04208, EC 6.3.3.1). Catalysed by phosphoribosylformylglycinamidine cyclo-ligase: FAES_2494.
6. Aminoimidazole ribotide <=> 5-Carboxyamino-1-(5-phospho-D-ribosyl)imidazole. ATP + Aminoimidazole ribotide + HCO3- <=> ADP + Orthophosphate + 5-Carboxyamino-1-(5-phospho-D-ribosyl)imidazole (R07404, EC 6.3.4.18). Catalysed by 5-(carboxyamino)imidazole ribonucleotide synthase: FAES_5053.
7. 5-Carboxyamino-1-(5-phospho-D-ribosyl)imidazole <=> 1-(5-Phospho-D-ribosyl)-5-amino-4-imidazolecarboxylate (R07405, EC 5.4.99.18). Catalysed by 5-(carboxyamino)imidazole ribonucleotide mutase: FAES_2501.
8. 1-(5-Phospho-D-ribosyl)-5-amino-4-imidazolecarboxylate <=> 1-(5'-Phosphoribosyl)-5-amino-4-(N-succinocarboxamide)-imidazole. ATP + 1-(5-Phospho-D-ribosyl)-5-amino-4-imidazolecarboxylate + L-Aspartate <=> ADP + Orthophosphate + 1-(5'-Phosphoribosyl)-5-amino-4-(N-succinocarboxamide)-imidazole (R04591, EC 6.3.2.6). Catalysed by phosphoribosylaminoimidazole-succinocarboxamide synthase: FAES_3364.
9. 1-(5'-Phosphoribosyl)-5-amino-4-(N-succinocarboxamide)-imidazole <=> 1-(5'-Phosphoribosyl)-5-amino-4-imidazolecarboxamide. 1-(5'-Phosphoribosyl)-5-amino-4-(N-succinocarboxamide)-imidazole <=> Fumarate + 1-(5'-Phosphoribosyl)-5-amino-4-imidazolecarboxamide (R04559, EC 4.3.2.2). Catalysed by adenylosuccinate lyase: FAES_0488.
10. 1-(5'-Phosphoribosyl)-5-amino-4-imidazolecarboxamide <=> 1-(5'-Phosphoribosyl)-5-formamido-4-imidazolecarboxamide. 10-Formyltetrahydrofolate + 1-(5'-Phosphoribosyl)-5-amino-4-imidazolecarboxamide <=> Tetrahydrofolate + 1-(5'-Phosphoribosyl)-5-formamido-4-imidazolecarboxamide (R04560, EC 2.1.2.3). Catalysed by phosphoribosylaminoimidazolecarboxamide formyltransferase / IMP cyclohydrolase: FAES_0239.
11. 1-(5'-Phosphoribosyl)-5-formamido-4-imidazolecarboxamide <=> IMP. IMP + H2O <=> 1-(5'-Phosphoribosyl)-5-formamido-4-imidazolecarboxamide (R01127, EC 3.5.4.10). Catalysed by phosphoribosylaminoimidazolecarboxamide formyltransferase / IMP cyclohydrolase: FAES_0239.

Heme biosynthesis, plants and bacteria, glutamate => heme (module M00121, complete in this genome)
1. L-Glutamate <=> L-Glutamyl-tRNA(Glu). tRNA(Glu) + L-Glutamate + ATP <=> L-Glutamyl-tRNA(Glu) + Diphosphate + AMP (R05578, EC 6.1.1.17). Catalysed by glutamyl-tRNA synthetase: FAES_0972, FAES_3906.
2. L-Glutamyl-tRNA(Glu) <=> (S)-4-Amino-5-oxopentanoate. L-Glutamyl-tRNA(Glu) + NADPH + H+ <=> (S)-4-Amino-5-oxopentanoate + tRNA(Glu) + NADP+ (R04109, EC 1.2.1.70). Catalysed by glutamyl-tRNA reductase: FAES_1027.
3. (S)-4-Amino-5-oxopentanoate <=> 5-Aminolevulinate. 5-Aminolevulinate <=> (S)-4-Amino-5-oxopentanoate (R02272, EC 5.4.3.8). Catalysed by glutamate-1-semialdehyde 2,1-aminomutase: FAES_4181.
4. 5-Aminolevulinate <=> Porphobilinogen. 2 5-Aminolevulinate <=> Porphobilinogen + 2 H2O (R00036, EC 4.2.1.24). Catalysed by porphobilinogen synthase: FAES_4954.
5. Porphobilinogen <=> Hydroxymethylbilane. 4 Porphobilinogen + H2O <=> Hydroxymethylbilane + 4 Ammonia (R00084, EC 2.5.1.61). Catalysed by hydroxymethylbilane synthase: FAES_0235.
